A KEGG organism pathway
Organism: Staphylococcus pseudintermedius ED99 (Prokaryotes > Bacteria > Bacilli > Staphylococcus)
The steps and any description are KEGG's general ones. This genome's genes are matched to them by orthology.

## Genes
* nth (SPSE_1341): endonuclease III [K10773; EC 3.2.2.-, 4.2.99.18]
* ung (SPSE_2193): uracil-DNA glycosylase [K03648; EC 3.2.2.27]
* mutY (SPSE_0887): A/G-specific adenine glycosylase [K03575; EC 3.2.2.31]
* SPSE_0475: 3-methyladenine DNA glycosylase, putative [K03652; EC 3.2.2.21]
* mutM (SPSE_1111): formamidopyrimidine-DNA glycosylase [K10563; EC 3.2.2.23, 4.2.99.18]
* SPSE_1138: DNA-3-methyladenine glycosylase I [K01246; EC 3.2.2.20]
* nfo (SPSE_1233): endonuclease IV [K01151; EC 3.1.21.2]
* polA (SPSE_1110): DNA polymerase I [K02335; EC 2.7.7.7]
* recJ (SPSE_1156): single-strand DNA-specific exonuclease RecJ [K07462; EC 3.1.-.-]
* ligA (SPSE_0838): DNA ligase, NAD-dependent [K01972; EC 6.5.1.2]

Name of this pathway: Base excision repair - Staphylococcus pseudintermedius ED99
KEGG pathway sdt03410
Class: Genetic Information Processing > Replication and repair
